Thiamine metabolism in Pseudomonas putida KT2440
Subsystem of RA12 (SystemsBioinformatics/pub-data), a genome-scale metabolic model of Pseudomonas putida KT2440. It holds 17 reactions and 14 genes.

1. 5-amino-1-(5-phospho-D-ribosyl)imidazole formate-lyase (decarboxylating, 4-amino-2-methyl-5-phosphomethylpyrimidine-forming) (R03472), EC 4.1.99.17
   S-Adenosyl-L-methionine + Aminoimidazole ribotide <=> Formate + L-Methionine + CO + 4-Amino-2-methyl-5-(phosphooxymethyl)pyrimidine + 5'-Deoxyadenosine  (system)
   Genes: PP_4922
   Note: Included by getKEGGModelFromOrganism (without HMMs)

2. ATP:4-amino-5-hydroxymethyl-2-methylpyrimidine 5-phosphotransferase (R03471), EC 2.7.1.49
   ATP + 4-Amino-5-hydroxymethyl-2-methylpyrimidine <=> ADP + 4-Amino-2-methyl-5-(phosphooxymethyl)pyrimidine  (system)
   Genes: PP_4782
   Note: Included by getKEGGModelFromOrganism (without HMMs)

3. ATP:4-amino-2-methyl-5-phosphomethylpyrimidine phosphotransferase (R04509), EC 2.7.4.7
   ATP + 4-Amino-2-methyl-5-(phosphooxymethyl)pyrimidine <=> ADP + 4-Amino-5-hydroxymethyl-2-methylpyrimidine diphosphate  (system)
   Genes: PP_4782
   Note: Included by getKEGGModelFromOrganism (without HMMs)

4. 2-methyl-4-amino-5-hydroxymethylpyrimidine-diphosphate:4-methyl-5-(2-phosphoethyl)-thiazole 2-methyl-4-aminopyridine-5-methenyltransferase (R03223), EC 2.5.1.3
   4-Methyl-5-(2-phosphooxyethyl)thiazole + 4-Amino-5-hydroxymethyl-2-methylpyrimidine diphosphate <=> Diphosphate + Thiamin monophosphate  (system)
   Genes: PP_4783
   Note: Included by getKEGGModelFromOrganism (without HMMs)

5. Thiamin diphosphate phosphohydrolase (R00615), EC 3.6.1.15, 3.6.1.-
   H2O + Thiamin diphosphate <=> Orthophosphate + Thiamin monophosphate  (system)
   Genes: PP_4903
   Note: Included by getKEGGModelFromOrganism (without HMMs)

6. ATP:thiamin-phosphate phosphotransferase (R00617), EC 2.7.4.16
   ATP + Thiamin monophosphate <=> ADP + Thiamin diphosphate  (system)
   Genes: PP_0519
   Note: Included by getKEGGModelFromOrganism (without HMMs)

7. ADP:thiamin-diphosphate phosphotransferase (R11319), EC 2.7.4.3
   ADP + Thiamin diphosphate <=> AMP + Thiamin triphosphate  (system)
   Genes: PP_1506
   Note: Included by getKEGGModelFromOrganism (without HMMs)

8. thiamin monophosphate phosphohydrolase (R02135), EC 3.1.3.1, 3.1.3.2, 3.1.3.100
   H2O + Thiamin monophosphate <=> Orthophosphate + Thiamine  (system)
   Genes: PP_4903
   Note: Included by getKEGGModelFromOrganism (without HMMs)

9. Thiamin hydrolase (R02133), EC 3.5.99.2
   H2O + Thiamine <=> H+ + 4-Amino-5-hydroxymethyl-2-methylpyrimidine + 5-(2-Hydroxyethyl)-4-methylthiazole  (system)
   Genes: PP_3186
   Note: Included by getKEGGModelFromOrganism (without HMMs)

10. 4-amino-5-aminomethyl-2-methylpyrimidine aminohydrolase (R09993), EC 3.5.99.2, 3.5.99.-
   H2O + 4-Amino-5-aminomethyl-2-methylpyrimidine <=> Ammonia + 4-Amino-5-hydroxymethyl-2-methylpyrimidine  (system)
   Genes: PP_3186
   Note: Included by getKEGGModelFromOrganism (without HMMs)

11. 2-methyl-4-amino-5-hydroxymethylpyrimidine-diphosphate:2-(2-carboxy-4-methylthiazol-5-yl)ethyl phosphate 2-methyl-4-aminopyrimidine-5-methenyltransferase (R10712), EC 2.5.1.3
   4-Amino-5-hydroxymethyl-2-methylpyrimidine diphosphate + 2-(2-Carboxy-4-methylthiazol-5-yl)ethyl phosphate <=> CO2 + Diphosphate + Thiamin monophosphate  (system)
   Genes: PP_4783
   Note: Included by getKEGGModelFromOrganism (without HMMs)

12. 1-Deoxy-D-xylulose-5-phosphate pyruvate-lyase (carboxylating) (R05636), EC 2.2.1.7
   Pyruvate + D-Glyceraldehyde 3-phosphate <=> CO2 + 1-Deoxy-D-xylulose 5-phosphate  (system)
   Genes: PP_0527
   Note: Included by getKEGGModelFromOrganism (without HMMs)

13. 1-deoxy-D-xylulose 5-phosphate:thiol sulfurtransferase (R10247), EC 2.8.1.10
   1-Deoxy-D-xylulose 5-phosphate + Iminoglycine + Thiocarboxy-[sulfur-carrier protein] <=> 2 H2O + Sulfur-carrier protein + 2-[(2R,5Z)-2-Carboxy-4-methylthiazol-5(2H)-ylidene]ethyl phosphate  (system)
   Genes: PP_5104
   Note: Included by getKEGGModelFromOrganism (without HMMs)

14. ATP:[sulfur-carrier protein] adenylyltransferase (R07459), EC 2.7.7.73, 2.7.7.80
   ATP + Sulfur-carrier protein <=> Diphosphate + Adenylyl-[sulfur-carrier protein]  (system)
   Genes: PP_0735
   Note: Included by getKEGGModelFromOrganism (without HMMs)

15. [enzyme]-S-sulfanyl-L-cysteine:adenylyl-[sulfur-carrier protein] sulfurtransferase (R07461), EC 2.8.1.4, 2.8.1.11
   Reduced acceptor + [Enzyme]-S-sulfanylcysteine + Adenylyl-[sulfur-carrier protein] <=> AMP + Acceptor + [Enzyme]-cysteine + Thiocarboxy-[sulfur-carrier protein]  (system)
   Genes: PP_5045
   Note: Included by getKEGGModelFromOrganism (without HMMs)

16. L-cysteine:[enzyme]-cysteine sulfurtransferase (R07460), EC 2.8.1.7
   L-Cysteine + [Enzyme]-cysteine <=> L-Alanine + [Enzyme]-S-sulfanylcysteine  (system)
   Genes: PP_0842 or PP_2435
   Note: Included by getKEGGModelFromOrganism (without HMMs)

17. glycine:oxygen oxidoreductase (R07463), EC 1.4.3.19
   Oxygen + Glycine <=> Hydrogen peroxide + Iminoglycine  (system)
   Genes: PP_0612
   Note: Included by getKEGGModelFromOrganism (without HMMs)

Genes: PP_4903, PP_0519, PP_3186, PP_4783, PP_4782, PP_4922, PP_0527, PP_0735, PP_0842, PP_2435, PP_5045, PP_0612, PP_5104, PP_1506